SRR9222461.asm1 (Gibbons-Lab/2021_microbiome_course_data): Transport, ABC system
Organism: an organism or community that the file does not name
5 reactions and 10 genes.
The model file names no subsystems; reactions are grouped by the subsystem or pathway that their identifiers have in BiGG, VMH, KEGG or MetaCyc, so a group may be only a fragment of its pathway.

1. GABA transport via ABC system  periplasm (4ABUTabcpp)
   4-Aminobutanoate [periplasm] + ATP [cytosol] + H2O [cytosol] => 4-Aminobutanoate [cytosol] + ADP [cytosol] + H+ [cytosol] + Phosphate [cytosol]
   Genes: k141_77_26

2. L Alaninylglutamate  LalaLglu  transport via ABC system  periplasm (ALAGLUabcpp)
   L-alanine-L-glutamate [periplasm] + ATP [cytosol] + H2O [cytosol] => L-alanine-L-glutamate [cytosol] + ADP [cytosol] + H+ [cytosol] + Phosphate [cytosol]
   Genes: (k141_122_25 and k141_44_46 and k141_44_48 and k141_44_49) or (k141_122_25 and k141_44_46 and k141_44_48 and k141_44_49 and k141_44_50)

3. Phenylacetaldehyde transport via ABC system  periplasm (PACALtabcpp)
   ATP [cytosol] + H2O [cytosol] + Phenylacetaldehyde [periplasm] => ADP [cytosol] + H+ [cytosol] + Phenylacetaldehyde [cytosol] + Phosphate [cytosol]
   Genes: k141_130_117

4. Phenyl ethylamine transport via ABC system  periplasm (PEAtabcpp)
   ATP [cytosol] + H2O [cytosol] + Phenethylamine [periplasm] => ADP [cytosol] + H+ [cytosol] + Phenethylamine [cytosol] + Phosphate [cytosol]
   Genes: k141_130_117

5. Urea transport via ABC system (periplasm) (UREAabcpp)
   ATP [cytosol] + H2O [cytosol] + Urea [periplasm] => ADP [cytosol] + H+ [cytosol] + Phosphate [cytosol] + Urea [cytosol]
   Genes: (k141_91_37 and k141_91_40) or (k141_91_37 and k141_91_39 and k141_91_40)

Genes: k141_77_26, k141_122_25, k141_44_46, k141_44_48, k141_44_49, k141_44_50, k141_130_117, k141_91_37, k141_91_40, k141_91_39